1121114.32.PATRIC.KEGGprot.bhi (csbl/cdifficile_diet_interactions): Ubiquinone and other terpenoid-quinone biosynthesis
Organism: an organism or community that the file does not name
17 reactions and 24 genes.
The model file names no subsystems; reactions are grouped by the subsystem or pathway that their identifiers have in BiGG, VMH, KEGG or MetaCyc, so a group may be only a fragment of its pathway.
Identifiers like mfi:DSM1535_1297 are KEGG genes, often of other species, which seem to stand in for this genome's matching genes.

- 2-Polyprenyl-6-methoxy-1,4-benzoquinone + S-Adenosyl-L-methionine <-> 2-Polyprenyl-3-methyl-6-methoxy-1,4-benzoquinone + S-Adenosyl-homocysteine + H+ in the cytosol. R08774 (EC 2.1.1.201), encoded by mfi:DSM1535_1297 or mfo:Metfor_1341 or haer:DU502_03225 or mara:D0851_03065 or cpb:Cphamn1_1509.
- 2dmmq7 + S-Adenosyl-L-methionine <-> mql7 + S-Adenosyl-homocysteine + H+ in the cytosol. S-Adenosyl-L-Methione:Demethylmenaquinone Methyltransferase (EC 2.1.1.163), encoded by mfi:DSM1535_1297 or mfo:Metfor_1341 or haer:DU502_03225 or mara:D0851_03065 or cpb:Cphamn1_1509.
- Demethylmenaquinol + S-Adenosyl-L-methionine <-> Menaquinol + S-Adenosyl-homocysteine + H+ in the cytosol. S-adenosyl-L-methione:demethylmenaquinol methyltransferase (EC 2.1.1.163), encoded by mfi:DSM1535_1297 or mfo:Metfor_1341 or haer:DU502_03225 or mara:D0851_03065 or cpb:Cphamn1_1509.
- 2-Octaprenyl-3-methyl-5-hydroxy-6-methoxy-1,4-benzoquinone + S-Adenosyl-L-methionine <-> Ubiquinone-8 + S-Adenosyl-homocysteine + 3 H+ in the cytosol. R05614 (EC 2.1.1.64), encoded by bpro:PMF13cell1_03298 or dmz:X794_02625 or abao:BEQ56_10890 or byl:A4V09_09960 or kko:Kkor_0890.
- 2-Octaprenyl-6-hydroxyphenol + S-Adenosyl-L-methionine <-> 2-Octaprenyl-6-methoxyphenol + S-Adenosyl-homocysteine + H+ in the cytosol. S-Adenosyl-L-Methionine:3-(All-Trans-Octaprenyl)Benzene-1,2-Diol 2-O-Methyltransferase (EC 2.1.1.222), encoded by bpro:PMF13cell1_03298 or dmz:X794_02625 or abao:BEQ56_10890 or byl:A4V09_09960 or kko:Kkor_0890.
- 3-Polyprenylcatechol + S-Adenosyl-L-methionine <-> 2-Polyprenyl-6-methoxyphenol + S-Adenosyl-homocysteine + H+ in the cytosol. S-Adenosyl-L-Methionine:3-Polyprenylcatechol 1-O-Methyltransferase; (EC 2.1.1.-, 2.1.1.222), encoded by bpro:PMF13cell1_03298 or dmz:X794_02625 or abao:BEQ56_10890 or byl:A4V09_09960 or kko:Kkor_0890.
- 2-Polyprenyl-3-methyl-5-hydroxy-6-methoxy-1,4-benzoquinone + S-Adenosyl-L-methionine <-> S-Adenosyl-homocysteine + Q in the cytosol. R08781 (EC 2.1.1.114, 2.1.1.64), encoded by bpro:PMF13cell1_03298 or dmz:X794_02625 or abao:BEQ56_10890 or byl:A4V09_09960 or kko:Kkor_0890.
- NADH + H+ + mql7 <-> NAD + Menaquinol in the cytosol. Nadh:Menaquinone Oxidoreductase (EC 1.6.5.2), encoded by mtp:Mthe_1261 or cih:ATE47_03145 or pcm:AY601_1670 or dat:HRM2_16600 or cil:EG358_10280.
- 2-Octaprenyl-6-methoxy-1,4-benzoquinone + S-Adenosyl-L-methionine -> 2-Octaprenyl-3-methyl-6-methoxy-1,4-benzoquinone + S-Adenosyl-homocysteine + H+ in the cytosol. rxn03397_c (EC 2.1.1.201), encoded by mfi:DSM1535_1297 or mfo:Metfor_1341 or haer:DU502_03225 or mara:D0851_03065 or cpb:Cphamn1_1509.
- Demethylphylloquinone + S-Adenosyl-L-methionine -> Vitamin K1 + S-Adenosyl-homocysteine + H+ in the cytosol. rxn04674 (EC 2.1.1.163), encoded by mfi:DSM1535_1297 or mfo:Metfor_1341 or haer:DU502_03225 or mara:D0851_03065 or cpb:Cphamn1_1509.
- 2-Methyl-6-phytylquinol -> delta-Tocopherol in the cytosol. R07503, encoded by cpy:Cphy_1141.
- S-Adenosyl-L-methionine + delta-Tocopherol -> beta-Tocopherol + S-Adenosyl-homocysteine + H+ in the cytosol. RXN-2562 (EC 2.1.1.95), encoded by calt:Cal6303_2077.
- 4-Hydroxybenzoyl-CoA + H2O -> 4-Hydroxybenzoate + CoA + H+ in the cytosol. 4-Hydroxybenzoyl-CoA hydrolase (EC 3.1.2.23), encoded by plul:FOB45_11050.
- S-Adenosyl-L-methionine + 2-Methyl-6-phytylquinol -> S-Adenosyl-homocysteine + H+ + 2,3-Dimethyl-5-phytylquinol in the cytosol. R07501 (EC 2.1.1.-, 2.1.1.295), encoded by scar:DWB96_02690 or hsn:DV733_09600 or mfo:Metfor_1715.
- 2,3-Dimethyl-5-phytylquinol -> gamma-Tocopherol in the cytosol. R07502 (EC 5.5.1.24), encoded by cpy:Cphy_1141.
- S-Adenosyl-L-methionine + gamma-Tocopherol -> Vitamin E + S-Adenosyl-homocysteine + H+ in the cytosol. S-adenosyl-L-methionine:gamma-tocopherol 5-O-methyltransferase (EC 2.1.1.95), encoded by calt:Cal6303_2077.
- 2-Oxoglutarate + L-Tyrosine <-> L-Glutamate + p-hydroxyphenylpyruvate in the cytosol. Tyrosine Transaminase (EC 2.6.1.1, 2.6.1.5, 2.6.1.57), encoded by mdv:C5Q96_00430 or bpro:PMF13cell1_00807 or bpro:PMF13cell1_01210.

Genes: mfi:DSM1535_1297, mfo:Metfor_1341, haer:DU502_03225, mara:D0851_03065, cpb:Cphamn1_1509, cpy:Cphy_1141, mtp:Mthe_1261, cih:ATE47_03145, pcm:AY601_1670, dat:HRM2_16600, cil:EG358_10280, plul:FOB45_11050, scar:DWB96_02690, hsn:DV733_09600, mfo:Metfor_1715, bpro:PMF13cell1_03298, dmz:X794_02625, abao:BEQ56_10890, byl:A4V09_09960, kko:Kkor_0890, calt:Cal6303_2077, mdv:C5Q96_00430, bpro:PMF13cell1_00807, bpro:PMF13cell1_01210